Pseudomonas_aeruginosa_RSW1_SEED_model (liaochen1988/Source_code_for_Pseudomonas_Metabolomics_Paper): Transport
Organism: Pseudomonas aeruginosa
105 reactions and 142 genes.
The model file names no subsystems; reactions are grouped by the subsystem or pathway that their identifiers have in BiGG, VMH, KEGG or MetaCyc, so a group may be only a fragment of its pathway.

1. Transport of dicarboxylates extracellular, EC 2.A.56.-.-
   H+ [extracellular_0] + Fumarate [extracellular_0] <-> H+ [cytosol_0] + Fumarate [cytosol_0]
   Genes: (fig|287.6644.peg.6165 or fig|287.6644.peg.4888) or fig|287.6644.peg.132

2. Urea transport via facilitate diffusion
   Urea [extracellular_0] <-> Urea [cytosol_0]
   Genes: fig|287.6644.peg.4250 or fig|287.6644.peg.1729

3. hydrogenase (ubiquinone-8: 2 protons), EC 1.18.99.1
   2 H+ [cytosol_0] + H2 [cytosol_0] + Ubiquinone-8 [cytosol_0] -> 2 H+ [extracellular_0] + Ubiquinol-8 [cytosol_0]
   Genes: unknown genes and fig|287.6644.peg.1115 and unknown genes

4. Transport of succinate extracellular, EC 2.A.56.-.-
   Succinate [extracellular_0] + H+ [extracellular_0] <-> Succinate [cytosol_0] + H+ [cytosol_0]
   Genes: (fig|287.6644.peg.4888 or fig|287.6644.peg.6165) or fig|287.6644.peg.132

5. L-methionine R-oxide transport via ABC system
   H2O [cytosol_0] + ATP [cytosol_0] + L-methionine R-oxide [extracellular_0] -> ADP [cytosol_0] + Phosphate [cytosol_0] + H+ [cytosol_0] + L-methionine R-oxide [cytosol_0]
   Genes: (fig|287.6644.peg.3199 or fig|287.6644.peg.6550) and (fig|287.6644.peg.3201 or fig|287.6644.peg.1113 or fig|287.6644.peg.6551) and unknown gene

6. Lead (Pb+2) ABC transporter
   H2O [cytosol_0] + ATP [cytosol_0] + Pb [cytosol_0] -> ADP [cytosol_0] + Phosphate [cytosol_0] + H+ [cytosol_0] + Pb [extracellular_0]
   Genes: fig|287.6644.peg.2352 or fig|287.6644.peg.2381 or fig|287.6644.peg.1391 or fig|287.6644.peg.1126 or fig|287.6644.peg.2360

7. glycine transport in/out via proton symport, EC 2.A.3.1.-
   Glycine [extracellular_0] + H+ [extracellular_0] <-> Glycine [cytosol_0] + H+ [cytosol_0]
   Genes: fig|287.6644.peg.243

8. phosphate ABC transporter permease protein
   PPi [cytosol_0] + H+ [cytosol_0] -> PPi [extracellular_0] + H+ [extracellular_0]
   Genes: fig|287.6644.peg.6209 or (fig|287.6644.peg.5164 or fig|287.6644.peg.515)

9. salicin transport via PEP:Pyr PTS
   Phosphoenolpyruvate [cytosol_0] + Salicin [extracellular_0] <-> Pyruvate [cytosol_0] + Salicin-6P [cytosol_0]
   Genes: unknown genes and (fig|287.6644.peg.1317 or fig|287.6644.peg.1527)

10. D-glucosamine transport via PEP:Pyr PTS
   Phosphoenolpyruvate [cytosol_0] + GLUM [extracellular_0] <-> Pyruvate [cytosol_0] + D-Glucosamine phosphate [cytosol_0]
   Genes: (fig|287.6644.peg.1317 or fig|287.6644.peg.1527) and unknown gene

11. D-fructose transport via PEP:Pyr PTS
   Phosphoenolpyruvate [cytosol_0] + D-Fructose [extracellular_0] <-> Pyruvate [cytosol_0] + D-fructose-1-phosphate [cytosol_0]
   Genes: fig|287.6644.peg.1529 and fig|287.6644.peg.1529 and fig|287.6644.peg.1527 and unknown gene and (fig|287.6644.peg.1527 or fig|287.6644.peg.1317)

12. mannitol transport via PEP:Pyr PTS
   Phosphoenolpyruvate [cytosol_0] + D-Mannitol [extracellular_0] <-> Pyruvate [cytosol_0] + D-mannitol-1-phosphate [cytosol_0]
   Genes: unknown genes and (fig|287.6644.peg.1527 or fig|287.6644.peg.1317) and unknown genes

13. maltose transport via PEP:Pyr PTS
   Phosphoenolpyruvate [cytosol_0] + Maltose [extracellular_0] <-> Pyruvate [cytosol_0] + maltose-6-phosphate [cytosol_0]
   Genes: unknown genes and (fig|287.6644.peg.1317 or fig|287.6644.peg.1527)

14. sucrose transport via PEP:Pyr PTS
   Phosphoenolpyruvate [cytosol_0] + Sucrose [extracellular_0] <-> Pyruvate [cytosol_0] + 6-Phosphosucrose [cytosol_0]
   Genes: unknown genes and (fig|287.6644.peg.1317 or fig|287.6644.peg.1527)

15. Galactitol transport via PEP:Pyr PTS
   Phosphoenolpyruvate [cytosol_0] + Dulcose [extracellular_0] <-> Pyruvate [cytosol_0] + Galactitol 1-phosphate [cytosol_0]
   Genes: unknown gene and (fig|287.6644.peg.1527 or fig|287.6644.peg.1317) and unknown genes

16. N-Acetyl-D-glucosamine transport via PEP:Pyr PTS
   Phosphoenolpyruvate [cytosol_0] + N-Acetyl-D-glucosamine [extracellular_0] <-> Pyruvate [cytosol_0] + N-Acetyl-D-glucosamine 6-phosphate [cytosol_0]
   Genes: fig|287.6644.peg.1316 and fig|287.6644.peg.1316 and unknown gene and (fig|287.6644.peg.1317 or fig|287.6644.peg.1527)

17. arbutin transport via PEP:Pyr PTS
   Phosphoenolpyruvate [cytosol_0] + Ursin [extracellular_0] <-> Pyruvate [cytosol_0] + Arbutin-6P [cytosol_0]
   Genes: (fig|287.6644.peg.1527 or fig|287.6644.peg.1317) and unknown genes

18. D-sorbitol transport via PEP:Pyr PTS
   Phosphoenolpyruvate [cytosol_0] + Sorbitol [extracellular_0] <-> Pyruvate [cytosol_0] + Sorbitol 6-phosphate [cytosol_0]
   Genes: unknown genes and (fig|287.6644.peg.1317 or fig|287.6644.peg.1527)

19. D-mannose transport via PEP:Pyr PTS
   Phosphoenolpyruvate [cytosol_0] + D-Mannose [extracellular_0] <-> Pyruvate [cytosol_0] + D-mannose-6-phosphate [cytosol_0]
   Genes: unknown gene and (fig|287.6644.peg.1317 or fig|287.6644.peg.1527) and unknown genes

20. D glucose transport via PEP Pyr PTS
   D-Glucose [extracellular_0] + Phosphoenolpyruvate [cytosol_0] <-> Pyruvate [cytosol_0] + D-glucose-6-phosphate [cytosol_0]
   Genes: unknown genes and (fig|287.6644.peg.1527 or fig|287.6644.peg.1317)

21. trehalose transport via PEP:Pyr PTS
   Phosphoenolpyruvate [cytosol_0] + TRHL [extracellular_0] <-> Pyruvate [cytosol_0] + Trehalose 6-phosphate [cytosol_0]
   Genes: unknown genes and (fig|287.6644.peg.1317 or fig|287.6644.peg.1527) and unknown gene

22. Cadmium translocating P type ATPase, EC 3.6.3.3, 3.6.3.46, 3.A.3.-.-
   H2O [cytosol_0] + ATP [cytosol_0] + Cd2+ [cytosol_0] -> ADP [cytosol_0] + Phosphate [cytosol_0] + H+ [cytosol_0] + Cd2+ [extracellular_0]
   Genes: fig|287.6644.peg.2352 or fig|287.6644.peg.2381 or fig|287.6644.peg.1391 or fig|287.6644.peg.1126 or fig|287.6644.peg.2360

23. Cob(1)alamin transport via ABC system, EC 3.6.3.33
   H2O [cytosol_0] + ATP [cytosol_0] + Cbl [extracellular_0] -> ADP [cytosol_0] + Phosphate [cytosol_0] + H+ [cytosol_0] + Cbl [cytosol_0]
   Genes: unknown gene and (fig|287.6644.peg.498 or fig|287.6644.peg.4480) and unknown genes

24. H2Ot5
   H2O [cytosol_0] -> H2O [extracellular_0]
   Genes: unknown gene

25. Naglutamate symport
   L-Glutamate [extracellular_0] + Na+ [extracellular_0] <-> L-Glutamate [cytosol_0] + Na+ [cytosol_0]
   Genes: fig|287.6644.peg.1928

26. Glucose dehydrogenase (ubiquinone-8 as acceptor)
   H2O [cytosol_0] + D-Glucose [cytosol_0] + Ubiquinone-8 [extracellular_0] -> H+ [cytosol_0] + GLCN [cytosol_0] + Ubiquinol-8 [extracellular_0]
   Genes: (fig|287.6644.peg.4648 or fig|287.6644.peg.4647) or fig|287.6644.peg.3263

27. glycerol-3-phosphate transport in via proton symport
   H+ [extracellular_0] + Glycerol-3-phosphate [extracellular_0] <-> H+ [cytosol_0] + Glycerol-3-phosphate [cytosol_0]
   Genes: fig|287.6644.peg.4172 or fig|287.6644.peg.6238

28. NAD(P) transhydrogenase, EC 1.6.1.1
   NADH [cytosol_0] + NADP [cytosol_0] + 2 H+ [extracellular_0] <-> NAD [cytosol_0] + NADPH [cytosol_0] + 2 H+ [cytosol_0]
   Genes: (unknown gene and fig|287.6644.peg.216) or fig|287.6644.peg.2157

29. transport of (r)-3-hydroxybutanoate [extraorganism-cytosol](passive)
   (R)-3-Hydroxybutanoate [extracellular_0] <-> (R)-3-Hydroxybutanoate [cytosol_0]
   Genes: fig|287.6644.peg.3616

30. Ammonia transport via diffusion
   NH3 [extracellular_0] <-> NH3 [cytosol_0]
   Genes: fig|287.6644.peg.2107 or fig|287.6644.peg.6296

31. arginine/ornithine antiporter
   L-Arginine [extracellular_0] + Ornithine [cytosol_0] <-> L-Arginine [cytosol_0] + Ornithine [extracellular_0]
   Genes: fig|287.6644.peg.6169

32. ARGt2
   L-Arginine [extracellular_0] + H+ [extracellular_0] <-> L-Arginine [cytosol_0] + H+ [cytosol_0]
   Genes: fig|287.6644.peg.5902 or fig|287.6644.peg.5901

33. hexanesulfonate transport via ABC system
   H2O [cytosol_0] + ATP [cytosol_0] + hexanesulfonate [extracellular_0] -> ADP [cytosol_0] + Phosphate [cytosol_0] + H+ [cytosol_0] + hexanesulfonate [cytosol_0]
   Genes: (fig|287.6644.peg.2748 or fig|287.6644.peg.2749 or fig|287.6644.peg.203 or fig|287.6644.peg.2745) and unknown gene and (fig|287.6644.peg.1641 or fig|287.6644.peg.201)

34. transport of malonate [extraorganism-cytosol](secondary symport)
   Malonate [extracellular_0] + Na+ [extracellular_0] <-> Malonate [cytosol_0] + Na+ [cytosol_0]
   Genes: fig|287.6644.peg.236 and fig|287.6644.peg.237

35. NMN permease
   Nicotinamide ribonucleotide [extracellular_0] <-> Nicotinamide ribonucleotide [cytosol_0]
   Genes: fig|287.6644.peg.3665

36. Proline specific permease
   H+ [extracellular_0] + GABA [extracellular_0] <-> H+ [cytosol_0] + GABA [cytosol_0]
   Genes: fig|287.6644.peg.143

37. nonpolar amino acid transporting ATPase, EC 3.6.3.22
   H2O [cytosol_0] + ATP [cytosol_0] + L-Methionine [extracellular_0] -> ADP [cytosol_0] + Phosphate [cytosol_0] + L-Methionine [cytosol_0] + H+ [cytosol_0]
   Genes: (fig|287.6644.peg.6551 or fig|287.6644.peg.1113 or fig|287.6644.peg.3201) and (fig|287.6644.peg.3199 or fig|287.6644.peg.6550) and unknown gene

38. cytochrome oxidase bo3 (ubiquinol-8: 2.5 protons)
   0.5 O2 [cytosol_0] + 2.5 H+ [cytosol_0] + Ubiquinol-8 [cytosol_0] -> H2O [cytosol_0] + 2.5 H+ [extracellular_0] + Ubiquinone-8 [cytosol_0]
   Genes: fig|287.6644.peg.4432 or fig|287.6644.peg.4430 or fig|287.6644.peg.4429 or fig|287.6644.peg.4431 or (fig|287.6644.peg.1115 and fig|287.6644.peg.1116) or (unknown gene and fig|287.6644.peg.4157 and unknown genes and fig|287.6644.peg.5308 and unknown genes

39. zinc transport via ABC system, EC 3.A.1.15.-, 7.2.2.s
   H2O [cytosol_0] + ATP [cytosol_0] + Zn2+ [extracellular_0] -> ADP [cytosol_0] + Phosphate [cytosol_0] + Zn2+ [cytosol_0] + H+ [cytosol_0]
   Genes: unknown genes and fig|287.6644.peg.6546

40. Hexadecanoate transport via proton symport
   H+ [extracellular_0] + Palmitate [extracellular_0] <-> H+ [cytosol_0] + Palmitate [cytosol_0]
   Genes: fig|287.6644.peg.4463 or fig|287.6644.peg.3968 or fig|287.6644.peg.5474

41. ATP phosphohydrolase polar amino acid importing, EC 3.6.3.21
   H2O [cytosol_0] + ATP [cytosol_0] + L-Histidine [extracellular_0] -> ADP [cytosol_0] + Phosphate [cytosol_0] + H+ [cytosol_0] + L-Histidine [cytosol_0]
   Genes: fig|287.6644.peg.2231 or fig|287.6644.peg.2229 or fig|287.6644.peg.2230

42. ethanesulfonate transport via ABC system
   H2O [cytosol_0] + ATP [cytosol_0] + ethanesulfonate [extracellular_0] -> ADP [cytosol_0] + Phosphate [cytosol_0] + H+ [cytosol_0] + ethanesulfonate [cytosol_0]
   Genes: (fig|287.6644.peg.1641 or fig|287.6644.peg.201) and unknown gene and (fig|287.6644.peg.2745 or fig|287.6644.peg.2748 or fig|287.6644.peg.2749 or fig|287.6644.peg.203)

43. ATP phosphohydrolase taurine importing, EC 3.6.3.36, 3.A.1.17.-
   H2O [cytosol_0] + ATP [cytosol_0] + Taurine [extracellular_0] -> ADP [cytosol_0] + Phosphate [cytosol_0] + H+ [cytosol_0] + Taurine [cytosol_0]
   Genes: (fig|287.6644.peg.1641 or fig|287.6644.peg.201) and (fig|287.6644.peg.2745 or fig|287.6644.peg.2748 or fig|287.6644.peg.203 or fig|287.6644.peg.2749) and unknown gene

44. D serine transport via proton symport, EC 2.A.3.1.-
   H+ [extracellular_0] + D-Serine [extracellular_0] <-> H+ [cytosol_0] + D-Serine [cytosol_0]
   Genes: fig|287.6644.peg.243

45. spermidine transport via ABC system, EC 3.6.3.31
   H2O [cytosol_0] + ATP [cytosol_0] + Spermidine [extracellular_0] -> ADP [cytosol_0] + Phosphate [cytosol_0] + H+ [cytosol_0] + Spermidine [cytosol_0]
   Genes: unknown gene and fig|287.6644.peg.348 and unknown genes and fig|287.6644.peg.350 and unknown gene and fig|287.6644.peg.349

46. SERt2, EC 2.A.42.-.-
   L-Serine [extracellular_0] + H+ [extracellular_0] <-> L-Serine [cytosol_0] + H+ [cytosol_0]
   Genes: fig|287.6644.peg.243

47. D methionine transport via ABC system, EC 7.4.2.j
   H2O [cytosol_0] + ATP [cytosol_0] + D-Methionine [extracellular_0] -> ADP [cytosol_0] + Phosphate [cytosol_0] + H+ [cytosol_0] + D-Methionine [cytosol_0]
   Genes: (fig|287.6644.peg.3201 or fig|287.6644.peg.1113 or fig|287.6644.peg.6551) and (fig|287.6644.peg.3199 or fig|287.6644.peg.6550) and unknown gene

48. formate dehydrogenase (quinone-8: 2 protons), EC 1.2.2.1
   Formate [cytosol_0] + 3 H+ [cytosol_0] + Ubiquinone-8 [cytosol_0] -> CO2 [cytosol_0] + 2 H+ [extracellular_0] + Ubiquinol-8 [cytosol_0]
   Genes: fig|287.6644.peg.5723 and unknown genes and fig|287.6644.peg.5722 and unknown genes and fig|287.6644.peg.5721

49. L-alanine transport in via proton symport
   L-Alanine [extracellular_0] + H+ [extracellular_0] <-> L-Alanine [cytosol_0] + H+ [cytosol_0]
   Genes: fig|287.6644.peg.3304 or fig|287.6644.peg.3303

50. putrescine transport via ABC system, EC 3.6.3.31
   H2O [cytosol_0] + ATP [cytosol_0] + Putrescine [extracellular_0] -> ADP [cytosol_0] + Phosphate [cytosol_0] + H+ [cytosol_0] + Putrescine [cytosol_0]
   Genes: fig|287.6644.peg.349 and unknown genes and fig|287.6644.peg.348 and unknown gene and fig|287.6644.peg.350

51. Xanthine ion-coupled transport, EC 2.A.40.-.-
   H+ [extracellular_0] + XAN [extracellular_0] <-> H+ [cytosol_0] + XAN [cytosol_0]
   Genes: fig|287.6644.peg.182

52. NADH dehydrogenase (ubiquinone-8 & 3.5 protons), EC 1.6.5.3
   NADH [cytosol_0] + 4.5 H+ [cytosol_0] + Ubiquinone-8 [cytosol_0] <-> NAD [cytosol_0] + 3.5 H+ [extracellular_0] + Ubiquinol-8 [cytosol_0]
   Genes: fig|287.6644.peg.2706 and (fig|287.6644.peg.2707 or fig|287.6644.peg.3744) and fig|287.6644.peg.2704 and fig|287.6644.peg.2699 and fig|287.6644.peg.2701 and fig|287.6644.peg.2696 and fig|287.6644.peg.2694 and fig|287.6644.peg.2700 and fig|287.6644.peg.2705 and (fig|287.6644.peg.2702 or fig|287.6644.peg.2703) and fig|287.6644.peg.2705 and fig|287.6644.peg.2698 and fig|287.6644.peg.2695 and fig|287.6644.peg.2697

53. allantoin transport in via proton symport
   H+ [extracellular_0] + Allantoin [extracellular_0] <-> H+ [cytosol_0] + Allantoin [cytosol_0]
   Genes: fig|287.6644.peg.509

54. D alanine transport via proton symport, EC 2.A.3.1.-
   H+ [extracellular_0] + D-Alanine [extracellular_0] <-> H+ [cytosol_0] + D-Alanine [cytosol_0]
   Genes: fig|287.6644.peg.243 or (fig|287.6644.peg.3304 or fig|287.6644.peg.3303) or (fig|287.6644.peg.243 and unknown gene)

55. cytosine transport in via proton symport
   H+ [extracellular_0] + Cytosine [extracellular_0] <-> H+ [cytosol_0] + Cytosine [cytosol_0]
   Genes: (unknown gene and fig|287.6644.peg.502) or fig|287.6644.peg.509

56. K importing ATPase, EC 3.6.3.10, 3.6.3.12, 7.2.2.d
   H2O [cytosol_0] + ATP [cytosol_0] + K+ [extracellular_0] -> ADP [cytosol_0] + Phosphate [cytosol_0] + H+ [cytosol_0] + K+ [cytosol_0]
   Genes: fig|287.6644.peg.4104 or fig|287.6644.peg.4105 or fig|287.6644.peg.4103

57. Thiamine transporter
   H+ [extracellular_0] + Thiamin [extracellular_0] <-> H+ [cytosol_0] + Thiamin [cytosol_0]
   Genes: fig|287.6644.peg.509

58. L-lactate reversible transport via proton symport
   H+ [extracellular_0] + L-Lactate [extracellular_0] <-> H+ [cytosol_0] + L-Lactate [cytosol_0]
   Genes: fig|287.6644.peg.5680

59. Isethionate transport via ABC system
   H2O [cytosol_0] + ATP [cytosol_0] + Isethionate [extracellular_0] -> ADP [cytosol_0] + Phosphate [cytosol_0] + H+ [cytosol_0] + Isethionate [cytosol_0]
   Genes: (fig|287.6644.peg.1641 or fig|287.6644.peg.201) and unknown gene and (fig|287.6644.peg.2749 or fig|287.6644.peg.203 or fig|287.6644.peg.2748 or fig|287.6644.peg.2745)

60. butanesulfonate transport via ABC system
   H2O [cytosol_0] + ATP [cytosol_0] + butanesulfonate [extracellular_0] -> ADP [cytosol_0] + Phosphate [cytosol_0] + H+ [cytosol_0] + butanesulfonate [cytosol_0]
   Genes: unknown gene and (fig|287.6644.peg.203 or fig|287.6644.peg.2749 or fig|287.6644.peg.2748 or fig|287.6644.peg.2745) and (fig|287.6644.peg.1641 or fig|287.6644.peg.201)

61. Inorganic phosphate transporter, EC 2.A.20.-.-
   Phosphate [cytosol_0] + H+ [cytosol_0] -> Phosphate [extracellular_0] + H+ [extracellular_0]
   Genes: fig|287.6644.peg.6209 or (fig|287.6644.peg.515 or fig|287.6644.peg.5164)

62. L-tryptophan transport in via proton symport, EC 2.A.3.1.-
   L-Tryptophan [extracellular_0] + H+ [extracellular_0] <-> L-Tryptophan [cytosol_0] + H+ [cytosol_0]
   Genes: fig|287.6644.peg.6476 or (fig|287.6644.peg.2148 or fig|287.6644.peg.4907)

63. sulfate transporting ATPase, EC 3.6.3.25
   H2O [cytosol_0] + ATP [cytosol_0] + Sulfate [extracellular_0] -> ADP [cytosol_0] + Phosphate [cytosol_0] + Sulfate [cytosol_0] + H+ [cytosol_0]
   Genes: fig|287.6644.peg.328 and fig|287.6644.peg.329 and fig|287.6644.peg.326 and fig|287.6644.peg.327

64. sulfate transport in via proton symport, EC 2.A.53.-.-
   Sulfate [extracellular_0] + H+ [extracellular_0] <-> Sulfate [cytosol_0] + H+ [cytosol_0]
   Genes: fig|287.6644.peg.29 or fig|287.6644.peg.2967 or fig|287.6644.peg.2788

65. ATP phosphohydrolase ferric ion transporting, EC 3.6.3.30, 7.2.2.e
   H2O [cytosol_0] + ATP [cytosol_0] + fe3 [extracellular_0] -> ADP [cytosol_0] + Phosphate [cytosol_0] + H+ [cytosol_0] + fe3 [cytosol_0]
   Genes: unknown gene

66. Proton sodium antiport
   H+ [cytosol_0] + Na+ [extracellular_0] <-> H+ [extracellular_0] + Na+ [cytosol_0]
   Genes: fig|287.6644.peg.1339 or (fig|287.6644.peg.2789 or fig|287.6644.peg.2802) or fig|287.6644.peg.1421 or (unknown gene and fig|287.6644.peg.1421)

67. Nitrate reductase (Menaquinol-8)
   2 H+ [cytosol_0] + Nitrate [cytosol_0] + Menaquinol 8 [cytosol_0] <-> H2O [cytosol_0] + 2 H+ [extracellular_0] + Nitrite [cytosol_0] + Menaquinone 8 [cytosol_0]
   Genes: fig|287.6644.peg.3950 or (fig|287.6644.peg.1176 and fig|287.6644.peg.1175 and fig|287.6644.peg.1174 and fig|287.6644.peg.1177)

68. Tetradecanoate transport via proton symport
   H+ [extracellular_0] + Myristic acid [extracellular_0] <-> H+ [cytosol_0] + Myristic acid [cytosol_0]
   Genes: fig|287.6644.peg.5474 or fig|287.6644.peg.3968 or fig|287.6644.peg.4463

69. manganese transport in via proton symport, EC 2.A.55.-.-
   Mn2+ [extracellular_0] + H+ [extracellular_0] -> Mn2+ [cytosol_0] + H+ [cytosol_0]
   Genes: fig|287.6644.peg.5210 or fig|287.6644.peg.4967

70. cobalt transport in/out via permease (no H+)
   Co2+ [cytosol_0] <-> Co2+ [extracellular_0]
   Genes: fig|287.6644.peg.3958 or fig|287.6644.peg.3754 or fig|287.6644.peg.6275

71. Nitrate reductase (Ubiquinol-8), EC 1.7.99.4
   2 H+ [cytosol_0] + Nitrate [cytosol_0] + Ubiquinol-8 [cytosol_0] -> H2O [cytosol_0] + 2 H+ [extracellular_0] + Nitrite [cytosol_0] + Ubiquinone-8 [cytosol_0]
   Genes: (fig|287.6644.peg.1176 and fig|287.6644.peg.1175 and fig|287.6644.peg.1174 and fig|287.6644.peg.1177) or (fig|287.6644.peg.4580 and unknown gene and fig|287.6644.peg.4581 and unknown gene)

72. L-methionine S-oxide transport via ABC system
   H2O [cytosol_0] + ATP [cytosol_0] + L-Methionine S-oxide [extracellular_0] -> ADP [cytosol_0] + Phosphate [cytosol_0] + H+ [cytosol_0] + L-Methionine S-oxide [cytosol_0]
   Genes: unknown gene and (fig|287.6644.peg.3201 or fig|287.6644.peg.1113 or fig|287.6644.peg.6551) and (fig|287.6644.peg.6550 or fig|287.6644.peg.3199)

73. Mercury (Hg+2) ABC transporter
   H2O [cytosol_0] + ATP [cytosol_0] + Hg2+ [cytosol_0] -> ADP [cytosol_0] + Phosphate [cytosol_0] + H+ [cytosol_0] + Hg2+ [extracellular_0]
   Genes: fig|287.6644.peg.2360 or fig|287.6644.peg.1126 or fig|287.6644.peg.2381 or fig|287.6644.peg.2352 or fig|287.6644.peg.1391

74. ethanolamine transport in/out via proton symport, EC 2.A.3.5.-
   H+ [extracellular_0] + Aminoethanol [extracellular_0] <-> H+ [cytosol_0] + Aminoethanol [cytosol_0]
   Genes: fig|287.6644.peg.1010

75. cysteate transport via ABC system
   H2O [cytosol_0] + ATP [cytosol_0] + L-Cysteate [extracellular_0] -> ADP [cytosol_0] + Phosphate [cytosol_0] + H+ [cytosol_0] + L-Cysteate [cytosol_0]
   Genes: (fig|287.6644.peg.2748 or fig|287.6644.peg.2749 or fig|287.6644.peg.203 or fig|287.6644.peg.2745) and unknown gene and (fig|287.6644.peg.1641 or fig|287.6644.peg.201)

76. phosphate transport inout via three Na symporter, EC 2.A.58.-.-
   Phosphate [extracellular_0] + 3 Na+ [extracellular_0] <-> Phosphate [cytosol_0] + 3 Na+ [cytosol_0]
   Genes: fig|287.6644.peg.5734 or fig|287.6644.peg.6519

77. MOPS transport via ABC system
   H2O [cytosol_0] + ATP [cytosol_0] + MOPS [extracellular_0] -> ADP [cytosol_0] + Phosphate [cytosol_0] + H+ [cytosol_0] + MOPS [cytosol_0]
   Genes: (fig|287.6644.peg.2748 or fig|287.6644.peg.2749 or fig|287.6644.peg.203 or fig|287.6644.peg.2745) and unknown gene and (fig|287.6644.peg.1641 or fig|287.6644.peg.201)

78. cytochrome oxidase bd (menaquinol-8: 2 protons)
   0.5 O2 [cytosol_0] + 2 H+ [cytosol_0] + Menaquinol 8 [cytosol_0] -> H2O [cytosol_0] + 2 H+ [extracellular_0] + Menaquinone 8 [cytosol_0]
   Genes: fig|287.6644.peg.4432 or fig|287.6644.peg.1115 or fig|287.6644.peg.5308 or fig|287.6644.peg.4430 or fig|287.6644.peg.1116 or fig|287.6644.peg.4157 or fig|287.6644.peg.4429 or fig|287.6644.peg.4431

79. Hypoxanthine ion-coupled transport
   H+ [extracellular_0] + HYXN [extracellular_0] <-> H+ [cytosol_0] + HYXN [cytosol_0]
   Genes: fig|287.6644.peg.5627 or fig|287.6644.peg.4226

80. sulfoacetate transport via ABC system
   H2O [cytosol_0] + ATP [cytosol_0] + Sulfoacetate [extracellular_0] -> ADP [cytosol_0] + Phosphate [cytosol_0] + H+ [cytosol_0] + Sulfoacetate [cytosol_0]
   Genes: unknown gene and (fig|287.6644.peg.2745 or fig|287.6644.peg.2748 or fig|287.6644.peg.2749 or fig|287.6644.peg.203) and (fig|287.6644.peg.201 or fig|287.6644.peg.1641)

81. cytochrome-c oxidase (H+/e- = 2), EC 1.9.3.1
   0.5 O2 [cytosol_0] + 6 H+ [cytosol_0] + 2 Cytochrome c2+ [cytosol_0] <-> H2O [cytosol_0] + 4 H+ [extracellular_0] + 2 Cytochrome c3+ [cytosol_0]
   Genes: fig|287.6644.peg.121 and fig|287.6644.peg.118 and fig|287.6644.peg.119 and unknown gene

82. thiosulfate transport via ABC system, EC 3.6.3.25, 7.3.2.d
   H2O [cytosol_0] + ATP [cytosol_0] + H2S2O3 [extracellular_0] -> ADP [cytosol_0] + Phosphate [cytosol_0] + H+ [cytosol_0] + H2S2O3 [cytosol_0]
   Genes: fig|287.6644.peg.329 or fig|287.6644.peg.326

83. TYRt6, EC 2.A.3.1.-
   H+ [extracellular_0] + L-Tyrosine [extracellular_0] <-> H+ [cytosol_0] + L-Tyrosine [cytosol_0]
   Genes: fig|287.6644.peg.2148 or fig|287.6644.peg.4907

84. O2 transport via diffusion
   O2 [extracellular_0] <-> O2 [cytosol_0]
   Genes: unknown gene

85. choline transport via proton symport
   H+ [extracellular_0] + Choline [extracellular_0] <-> H+ [cytosol_0] + Choline [cytosol_0]
   Genes: fig|287.6644.peg.1111 or fig|287.6644.peg.6415

86. methanesulfonate transport via ABC system
   H2O [cytosol_0] + ATP [cytosol_0] + methanesulfonate [extracellular_0] -> ADP [cytosol_0] + Phosphate [cytosol_0] + H+ [cytosol_0] + methanesulfonate [cytosol_0]
   Genes: (fig|287.6644.peg.2745 or fig|287.6644.peg.2749 or fig|287.6644.peg.203 or fig|287.6644.peg.2748) and unknown gene and (fig|287.6644.peg.1641 or fig|287.6644.peg.201)

87. Uracil permease, EC 2.A.40.-.-
   H+ [extracellular_0] + Uracil [extracellular_0] <-> H+ [cytosol_0] + Uracil [cytosol_0]
   Genes: fig|287.6644.peg.509 or fig|287.6644.peg.5541

88. Octadecanoate transport via proton symport
   H+ [extracellular_0] + ocdca [extracellular_0] <-> H+ [cytosol_0] + ocdca [cytosol_0]
   Genes: fig|287.6644.peg.3968 or fig|287.6644.peg.4463 or fig|287.6644.peg.5474

89. Potassium uptake, EC 1.A.1.-.-
   K+ [extracellular_0] <-> K+ [cytosol_0]
   Genes: fig|287.6644.peg.6064 or fig|287.6644.peg.4341

90. PHEt6, EC 2.A.3.1.-
   L-Phenylalanine [extracellular_0] + H+ [extracellular_0] <-> L-Phenylalanine [cytosol_0] + H+ [cytosol_0]
   Genes: unknown gene and (fig|287.6644.peg.4907 or fig|287.6644.peg.2148)

91. Maltose permease MAL31, EC 2.A.56.-.-
   H+ [extracellular_0] + L-Malate [extracellular_0] <-> H+ [cytosol_0] + L-Malate [cytosol_0]
   Genes: fig|287.6644.peg.132

92. CO2 transporter via diffusion
   CO2 [extracellular_0] <-> CO2 [cytosol_0]
   Genes: unknown gene

93. transport of 4-hydroxybenzyl alcohol [extraorganism-cytosol](passive)
   4-Hydroxy-benzylalcohol [cytosol_0] -> 4-Hydroxy-benzylalcohol [extracellular_0]
   Genes: unknown gene

94. calcium transport in/out via proton antiporter, EC 2.A.19.-.-
   Ca2+ [extracellular_0] + H+ [cytosol_0] -> H+ [extracellular_0] + Ca2+ [cytosol_0]
   Genes: unknown gene

95. chlorideion transport out via diffusion
   Cl- [extracellular_0] -> Cl- [cytosol_0]
   Genes: unknown gene

96. NaProline L symporter
   L-Proline [extracellular_0] + Na+ [extracellular_0] <-> L-Proline [cytosol_0] + Na+ [cytosol_0]
   Genes: fig|287.6644.peg.4995

97. EX_pro_L_e
   L-Proline [cytosol_0] <-> L-Proline [extracellular_0]
   Genes: fig|287.6644.peg.6410

98. L-proline transport in via proton symport
   H+ [extracellular_0] + L-Proline [extracellular_0] <-> H+ [cytosol_0] + L-Proline [cytosol_0]
   Genes: fig|287.6644.peg.6410

99. Lysine/Cadaverine antiporter
   L-Lysine [extracellular_0] + H+ [extracellular_0] + Cadaverine [cytosol_0] <-> L-Lysine [cytosol_0] + H+ [cytosol_0] + Cadaverine [extracellular_0]
   Genes: fig|287.6644.peg.3814

100. L-lysine reversible transport via proton symport
   L-Lysine [extracellular_0] + H+ [extracellular_0] <-> L-Lysine [cytosol_0] + H+ [cytosol_0]
   Genes: fig|287.6644.peg.5520

101. L lysine transport out via proton antiport reversible
   L-Lysine [cytosol_0] + H+ [extracellular_0] <-> L-Lysine [extracellular_0] + H+ [cytosol_0]
   Genes: fig|287.6644.peg.1416 or fig|287.6644.peg.882 or fig|287.6644.peg.2629 or fig|287.6644.peg.2239

102. Copper transport via ABC system
   H2O [cytosol_0] + ATP [cytosol_0] + Cu2+ [extracellular_0] -> ADP [cytosol_0] + Phosphate [cytosol_0] + Cu2+ [cytosol_0] + H+ [cytosol_0]
   Genes: fig|287.6644.peg.4195 or fig|287.6644.peg.2381 or fig|287.6644.peg.2352 or fig|287.6644.peg.1391 or fig|287.6644.peg.2360 or fig|287.6644.peg.1126

103. Copper transporting ATPase, EC 3.6.3.-, 3.6.3.4, 3.A.3.-.-
   H2O [cytosol_0] + ATP [cytosol_0] + Cu2+ [cytosol_0] -> ADP [cytosol_0] + Phosphate [cytosol_0] + Cu2+ [extracellular_0] + H+ [cytosol_0]
   Genes: fig|287.6644.peg.4195 or fig|287.6644.peg.2381 or fig|287.6644.peg.1391 or fig|287.6644.peg.2352 or fig|287.6644.peg.1126 or fig|287.6644.peg.2360

104. Mg2 importing ATPase, EC 3.6.3.2, 7.2.2.m
   H2O [cytosol_0] + ATP [cytosol_0] + Mg [extracellular_0] -> ADP [cytosol_0] + Phosphate [cytosol_0] + H+ [cytosol_0] + Mg [cytosol_0]
   Genes: unknown gene

105. magnesium transport in/out via permease (no H+), EC 1.A.35.-.-
   Mg [cytosol_0] <-> Mg [extracellular_0]
   Genes: fig|287.6644.peg.6275 or fig|287.6644.peg.3958 or fig|287.6644.peg.3754

Genes: fig|287.6644.peg.6165, fig|287.6644.peg.4888, fig|287.6644.peg.132, fig|287.6644.peg.4250, fig|287.6644.peg.1729, fig|287.6644.peg.1115, fig|287.6644.peg.3199, fig|287.6644.peg.6550, fig|287.6644.peg.3201, fig|287.6644.peg.1113, fig|287.6644.peg.6551, fig|287.6644.peg.2352, fig|287.6644.peg.2381, fig|287.6644.peg.1391, fig|287.6644.peg.1126, fig|287.6644.peg.2360, fig|287.6644.peg.243, fig|287.6644.peg.6209, fig|287.6644.peg.5164, fig|287.6644.peg.515, fig|287.6644.peg.1317, fig|287.6644.peg.1527, fig|287.6644.peg.4995, fig|287.6644.peg.498, fig|287.6644.peg.4480, fig|287.6644.peg.3814, fig|287.6644.peg.1529, fig|287.6644.peg.1928, fig|287.6644.peg.4648, fig|287.6644.peg.4647, fig|287.6644.peg.3263, fig|287.6644.peg.4195, fig|287.6644.peg.4172, fig|287.6644.peg.6238, fig|287.6644.peg.216, fig|287.6644.peg.2157, fig|287.6644.peg.3616, fig|287.6644.peg.2107, fig|287.6644.peg.6296, fig|287.6644.peg.6169, fig|287.6644.peg.2748, fig|287.6644.peg.2749, fig|287.6644.peg.203, fig|287.6644.peg.2745, fig|287.6644.peg.1641, fig|287.6644.peg.201, fig|287.6644.peg.236, fig|287.6644.peg.237, fig|287.6644.peg.3665, fig|287.6644.peg.143, fig|287.6644.peg.4432, fig|287.6644.peg.4430, fig|287.6644.peg.4429, fig|287.6644.peg.4431, fig|287.6644.peg.1116, fig|287.6644.peg.4157, fig|287.6644.peg.5308, fig|287.6644.peg.6546, fig|287.6644.peg.4463, fig|287.6644.peg.3968, fig|287.6644.peg.5474, fig|287.6644.peg.2231, fig|287.6644.peg.2229, fig|287.6644.peg.2230, fig|287.6644.peg.348, fig|287.6644.peg.350, fig|287.6644.peg.349, fig|287.6644.peg.5902, fig|287.6644.peg.5901, fig|287.6644.peg.1316, fig|287.6644.peg.5723, fig|287.6644.peg.5722, fig|287.6644.peg.5721, fig|287.6644.peg.3304, fig|287.6644.peg.3303, fig|287.6644.peg.182, fig|287.6644.peg.2706, fig|287.6644.peg.2707, fig|287.6644.peg.3744, fig|287.6644.peg.2704, fig|287.6644.peg.2699, fig|287.6644.peg.2701, fig|287.6644.peg.2696, fig|287.6644.peg.2694, fig|287.6644.peg.2700, fig|287.6644.peg.2705, fig|287.6644.peg.2702, fig|287.6644.peg.2703, fig|287.6644.peg.2698, fig|287.6644.peg.2695, fig|287.6644.peg.2697, fig|287.6644.peg.509, fig|287.6644.peg.502, fig|287.6644.peg.4104, fig|287.6644.peg.4105, fig|287.6644.peg.4103, fig|287.6644.peg.5680, fig|287.6644.peg.5520, fig|287.6644.peg.6476, fig|287.6644.peg.2148, fig|287.6644.peg.4907, fig|287.6644.peg.328, fig|287.6644.peg.329, fig|287.6644.peg.326, fig|287.6644.peg.327, fig|287.6644.peg.6410, fig|287.6644.peg.1339, fig|287.6644.peg.2789, fig|287.6644.peg.2802, fig|287.6644.peg.1421, fig|287.6644.peg.3950, fig|287.6644.peg.1176, fig|287.6644.peg.1175, fig|287.6644.peg.1174, fig|287.6644.peg.1177, fig|287.6644.peg.5210, fig|287.6644.peg.4967, fig|287.6644.peg.3958, fig|287.6644.peg.3754, fig|287.6644.peg.6275, fig|287.6644.peg.4580, fig|287.6644.peg.4581, fig|287.6644.peg.1010, fig|287.6644.peg.5734, fig|287.6644.peg.6519, fig|287.6644.peg.5627, fig|287.6644.peg.4226, fig|287.6644.peg.29, fig|287.6644.peg.2967, fig|287.6644.peg.2788, fig|287.6644.peg.121, fig|287.6644.peg.118, fig|287.6644.peg.119, fig|287.6644.peg.1111, fig|287.6644.peg.6415, fig|287.6644.peg.5541, fig|287.6644.peg.6064, fig|287.6644.peg.4341, fig|287.6644.peg.1416, fig|287.6644.peg.882, fig|287.6644.peg.2629, fig|287.6644.peg.2239